AGORA2 Lactobacillus helveticus DPC 4571: Lysine metabolism
Organism: Lactobacillus helveticus DPC 4571
8 reactions and 9 genes.
Reactions are grouped by the subsystem they have in other AGORA2 strains.

reaction | equation | compartment | EC | gene rule | PMID
4-hydroxy-tetrahydrodipicolinate synthase | L-Aspartate 4-semialdehyde + Pyruvate ⇌ 4-hydroxy-tetrahydrodipicolinate + H2O + H+ | cytoplasm | - | 405566.6.948.peg | -
4-hydroxy-tetrahydrodipicolinate reductase | 4-hydroxy-tetrahydrodipicolinate + H+ + NADH ⇌ H2O + NAD+ + 2,3,4,5-Tetrahydrodipicolinate | cytoplasm | - | 405566.6.949.peg | -
L,L-diaminopimelate aminotransferase (irreversible) | L-glutamate + H2O + H+ + 2,3,4,5-Tetrahydrodipicolinate → LL-2,6-Diaminoheptanedioate + 2-Oxoglutarate | cytoplasm | - | 405566.6.946.peg | -
diaminopimelate epimerase | LL-2,6-Diaminoheptanedioate ⇌ meso-2,6-Diaminoheptanedioate | cytoplasm | 5.1.1.7 | 405566.17.peg.959 | -
Acetyl-L,L-diaminopimelate aminotransferase | 2-Oxoglutarate + N6-Acetyl-LL-2,6-diaminoheptanedioate ⇌ N Acetyl L 2 amino 6 oxopimelate + L-glutamate | cytoplasm | 2.6.1.- | 405566.6.1221.peg or 405566.6.947.peg | -
N-acetyl-L,L-diaminopimelate deacetylase irreversible | H2O + N6-Acetyl-LL-2,6-diaminoheptanedioate → LL-2,6-Diaminoheptanedioate + Acetate | cytoplasm | - | 405566.6.942_17.peg | -
dihydrodipicolinate synthase | L-Aspartate 4-semialdehyde + Pyruvate → 2,3-Dihydrodipicolinate + 2 H2O + H+ | cytoplasm | 4.3.3.7 | 405566.17.peg.965 | -
dihydrodipicolinate reductase (NADPH) | 2,3-Dihydrodipicolinate + H+ + NADPH → NADP+ + 2,3,4,5-Tetrahydrodipicolinate | cytoplasm | 1.3.1.26 | 405566.17.peg.966 | -

Genes: 405566.6.946.peg, 405566.6.949.peg, 405566.6.948.peg, 405566.6.1221.peg, 405566.6.947.peg, 405566.6.942_17.peg, 405566.17.peg.959, 405566.17.peg.966, 405566.17.peg.965